bin23.mdl (vicru93/Community-scale-metabolic-modelling-in-AD): Transport
Organism: an organism or community that the file does not name
29 reactions and 33 genes.
The model file names no subsystems; reactions are grouped by the subsystem or pathway that their identifiers have in BiGG, VMH, KEGG or MetaCyc, so a group may be only a fragment of its pathway.

1. ADNt2r (rxn05318_c0)
   H+ [extracellular space] + Adenosine [extracellular space] <=> H+ [cytosol] + Adenosine [cytosol]
   Genes: PetrimonasSp_IBARAKI.CDS.881 and PetrimonasSp_IBARAKI.CDS.881_mRNA

2. Transport of dicarboxylates, extracellular (rxn05561_c0), EC 2.A.56.-.-
   H+ [extracellular space] + Fumarate [extracellular space] <=> H+ [cytosol] + Fumarate [cytosol]
   Genes: PetrimonasSp_IBARAKI.CDS.2375_mRNA and PetrimonasSp_IBARAKI.CDS.2375

3. D-galactose transport via ABC system (rxn05162_c0)
   H2O [cytosol] + ATP [cytosol] + Galactose [extracellular space] => ADP [cytosol] + Phosphate [cytosol] + H+ [cytosol] + Galactose [cytosol]
   Genes: PetrimonasSp_IBARAKI.CDS.924 and PetrimonasSp_IBARAKI.CDS.925_mRNA and PetrimonasSp_IBARAKI.CDS.923_mRNA and PetrimonasSp_IBARAKI.CDS.923 and PetrimonasSp_IBARAKI.CDS.924_mRNA and PetrimonasSp_IBARAKI.CDS.925

4. Lead (Pb+2) ABC transporter (rxn10344_c0)
   H2O [cytosol] + ATP [cytosol] + Pb [cytosol] => ADP [cytosol] + Phosphate [cytosol] + H+ [cytosol] + Pb [extracellular space]
   Genes: PetrimonasSp_IBARAKI.CDS.173 and PetrimonasSp_IBARAKI.CDS.174 and PetrimonasSp_IBARAKI.CDS.879

5. phosphate ABC transporter permease protein (rxn11268_c0)
   PPi [cytosol] + H+ [cytosol] => PPi [extracellular space] + H+ [extracellular space]
   Genes: PetrimonasSp_IBARAKI.CDS.990_mRNA and PetrimonasSp_IBARAKI.CDS.990

6. Cadmium-translocating P-type ATPase (rxn05516_c0), EC 3.6.3.3, 3.6.3.46
   H2O [cytosol] + ATP [cytosol] + Cd2+ [cytosol] => ADP [cytosol] + Phosphate [cytosol] + H+ [cytosol] + Cd2+ [extracellular space]
   Genes: PetrimonasSp_IBARAKI.CDS.173 and PetrimonasSp_IBARAKI.CDS.174 and PetrimonasSp_IBARAKI.CDS.879

7. cadminum transport out via antiport (rxn05517_c0)
   H+ [extracellular space] + K+ [extracellular space] + Cd2+ [cytosol] <=> H+ [cytosol] + K+ [cytosol] + Cd2+ [extracellular space]
   Genes: PetrimonasSp_IBARAKI.CDS.2230 and PetrimonasSp_IBARAKI.CDS.2230_mRNA

8. INSt2r (rxn05316_c0)
   H+ [extracellular space] + Inosine [extracellular space] <=> H+ [cytosol] + Inosine [cytosol]
   Genes: PetrimonasSp_IBARAKI.CDS.881 and PetrimonasSp_IBARAKI.CDS.881_mRNA

9. Copper transport via ABC system (rxn10481_c0)
   H2O [cytosol] + ATP [cytosol] + Cu2+ [extracellular space] => ADP [cytosol] + Phosphate [cytosol] + Cu2+ [cytosol] + H+ [cytosol]
   Genes: PetrimonasSp_IBARAKI.CDS.173 and PetrimonasSp_IBARAKI.CDS.174 and PetrimonasSp_IBARAKI.CDS.879

10. Transport of thymidine, extracellular (rxn05200_c0)
   H+ [extracellular space] + Thymidine [extracellular space] <=> H+ [cytosol] + Thymidine [cytosol]
   Genes: PetrimonasSp_IBARAKI.CDS.881 and PetrimonasSp_IBARAKI.CDS.881_mRNA

11. ATP phosphohydrolase (vitamin B12-importing) (rxn05515_c0), EC 3.6.3.33
   H2O [cytosol] + ATP [cytosol] + Vitamin B12r [extracellular space] => ADP [cytosol] + Phosphate [cytosol] + H+ [cytosol] + Vitamin B12r [cytosol]
   Genes: PetrimonasSp_IBARAKI.CDS.327 and PetrimonasSp_IBARAKI.CDS.327_mRNA and PetrimonasSp_IBARAKI.CDS.330 and PetrimonasSp_IBARAKI.CDS.330_mRNA

12. D-malate transport in via proton symport (rxn05603_c0)
   H+ [extracellular space] + D-Malate [extracellular space] <=> H+ [cytosol] + D-Malate [cytosol]
   Genes: PetrimonasSp_IBARAKI.CDS.2375_mRNA and PetrimonasSp_IBARAKI.CDS.2375

13. monosaccharide-transporting ATPase (rxn05160_c0), EC 3.6.3.17
   H2O [cytosol] + ATP [cytosol] + D-Ribose [extracellular space] => ADP [cytosol] + Phosphate [cytosol] + H+ [cytosol] + D-Ribose [cytosol]
   Genes: PetrimonasSp_IBARAKI.CDS.1646_mRNA and PetrimonasSp_IBARAKI.CDS.1646

14. magnesium transport in/out via permease (no H+) (rxn05616_c0), EC 1.A.35.-.-
   Mg [cytosol] <=> Mg [extracellular space]
   Genes: PetrimonasSp_IBARAKI.CDS.1420 and PetrimonasSp_IBARAKI.CDS.1420_mRNA

15. sulfate transport in via proton symport (rxn05651_c0), EC 2.A.53.-.-
   Sulfate [extracellular space] + H+ [extracellular space] <=> Sulfate [cytosol] + H+ [cytosol]
   Genes: PetrimonasSp_IBARAKI.CDS.256 and PetrimonasSp_IBARAKI.CDS.256_mRNA

16. Vitamin ABC transport (rxn05187_c0)
   H2O [cytosol] + ATP [cytosol] + Vitamin B12 [extracellular space] => ADP [cytosol] + Phosphate [cytosol] + H+ [cytosol] + Vitamin B12 [cytosol]
   Genes: PetrimonasSp_IBARAKI.CDS.329 and PetrimonasSp_IBARAKI.CDS.330 and PetrimonasSp_IBARAKI.CDS.330_mRNA and PetrimonasSp_IBARAKI.CDS.327 and PetrimonasSp_IBARAKI.CDS.327_mRNA and PetrimonasSp_IBARAKI.CDS.1397

17. Tetrathionate transport in via proton symport (rxn05730_c0)
   H+ [extracellular space] + Tetrathionate [extracellular space] <=> H+ [cytosol] + Tetrathionate [cytosol]

18. ATP phosphohydrolase (ferric-ion-transporting) (rxn05195_c0), EC 3.6.3.30
   H2O [cytosol] + ATP [cytosol] + fe3 [extracellular space] => ADP [cytosol] + Phosphate [cytosol] + H+ [cytosol] + fe3 [cytosol]

19. TrnRxn_cpd03662 (rxn39175_c0)
   n-Butanol [cytosol] <=> n-Butanol [extracellular space]

20. D-lactate transport via proton symport (periplasm) (rxn08350_c0)
   H+ [extracellular space] + D-Lactate [extracellular space] <=> H+ [cytosol] + D-Lactate [cytosol]

21. h2s transport (periplasm) (rxn08689_c0)
   H2S [cytosol] <=> H2S [extracellular space]

22. CoA transporter (rxn10832_c0)
   CoA [extracellular space] => CoA [cytosol]

23. calcium transport in/out via proton antiporter (rxn05514_c0), EC 2.A.19.-.-
   Ca2+ [extracellular space] + H+ [cytosol] => Ca2+ [cytosol] + H+ [extracellular space]

24. riboflavin transport in via proton symport (rxn05645_c0)
   H+ [extracellular space] + Riboflavin [extracellular space] => H+ [cytosol] + Riboflavin [cytosol]

25. NO3t3 (rxn10977_c0)
   H+ [cytosol] + Nitrate [extracellular space] => H+ [extracellular space] + Nitrate [cytosol]

26. citrate transport in via Mn complex (rxn05520_c0)
   Mn2+ [extracellular space] + H+ [extracellular space] + Citrate [extracellular space] => Mn2+ [cytosol] + H+ [cytosol] + Citrate [cytosol]

27. folate transport via proton simport (rxn05255_c0)
   H+ [extracellular space] + Folate [extracellular space] => H+ [cytosol] + Folate [cytosol]

28. zinc transport via ABC system (rxn05150_c0), EC 3.A.1.15.-, 7.2.2.s
   H2O [cytosol] + ATP [cytosol] + Zn2+ [extracellular space] => ADP [cytosol] + Phosphate [cytosol] + Zn2+ [cytosol] + H+ [cytosol]
   Genes: PetrimonasSp_IBARAKI.CDS.2096_mRNA and PetrimonasSp_IBARAKI.CDS.2096 and PetrimonasSp_IBARAKI.CDS.1538 and PetrimonasSp_IBARAKI.CDS.1538_mRNA

29. ZN2t4 (rxn05315_c0)
   Zn2+ [cytosol] + H+ [extracellular space] + K+ [extracellular space] <=> Zn2+ [extracellular space] + H+ [cytosol] + K+ [cytosol]
   Genes: PetrimonasSp_IBARAKI.CDS.2230 and PetrimonasSp_IBARAKI.CDS.2230_mRNA

Genes: PetrimonasSp_IBARAKI.CDS.881, PetrimonasSp_IBARAKI.CDS.881_mRNA, PetrimonasSp_IBARAKI.CDS.2375_mRNA, PetrimonasSp_IBARAKI.CDS.2375, PetrimonasSp_IBARAKI.CDS.924, PetrimonasSp_IBARAKI.CDS.925_mRNA, PetrimonasSp_IBARAKI.CDS.923_mRNA, PetrimonasSp_IBARAKI.CDS.923, PetrimonasSp_IBARAKI.CDS.924_mRNA, PetrimonasSp_IBARAKI.CDS.925, PetrimonasSp_IBARAKI.CDS.173, PetrimonasSp_IBARAKI.CDS.174, PetrimonasSp_IBARAKI.CDS.879, PetrimonasSp_IBARAKI.CDS.990_mRNA, PetrimonasSp_IBARAKI.CDS.990, PetrimonasSp_IBARAKI.CDS.2096_mRNA, PetrimonasSp_IBARAKI.CDS.2096, PetrimonasSp_IBARAKI.CDS.1538, PetrimonasSp_IBARAKI.CDS.1538_mRNA, PetrimonasSp_IBARAKI.CDS.327, PetrimonasSp_IBARAKI.CDS.327_mRNA, PetrimonasSp_IBARAKI.CDS.330, PetrimonasSp_IBARAKI.CDS.330_mRNA, PetrimonasSp_IBARAKI.CDS.2230, PetrimonasSp_IBARAKI.CDS.2230_mRNA, PetrimonasSp_IBARAKI.CDS.1646_mRNA, PetrimonasSp_IBARAKI.CDS.1646, PetrimonasSp_IBARAKI.CDS.1420, PetrimonasSp_IBARAKI.CDS.1420_mRNA, PetrimonasSp_IBARAKI.CDS.256, PetrimonasSp_IBARAKI.CDS.256_mRNA, PetrimonasSp_IBARAKI.CDS.329, PetrimonasSp_IBARAKI.CDS.1397